AGORA2 Escherichia coli KTE84: Glycerophospholipid metabolism (part 1 of 2)
Organism: Escherichia coli KTE84
206 reactions and 73 genes.

reaction | equation | compartment | EC | gene rule | PMID
2-Acyl-1-(1-alkenyl)-sn-glycero-3-phosphate hydrolase | 2-Acyl-1-(1-Alkenyl)-Sn-Glycero-3-Phosphate + Water ⇌ 1-Alkenyl-2-acylglycerol + 2 proton + hydrogenphosphate | cytosol | - | WP_001592134.1 | -
CDPcholine:1-alkenyl-2-acylglycerol cholinephosphotransferase | 1-Alkenyl-2-acylglycerol + CDPcholine ⇌ Choline plasmalogen + CMP + proton | cytosol | - | WP_001297350.1 | -
Acetyl-CoA:1-alkyl-sn-glycero-3-phosphate 2-O-acetyltransferase | 1-alkyl-sn-glycerol 3-phosphate(1-) + Acetyl-CoA + proton ⇌ 2-Acetyl-1-alkyl-sn-glycero-3-phosphate + Coenzyme A | cytosol | - | WP_000989436.1 or A1W3_RS10865 | -
14-methyl-hexa-decanoyl-ACP[acyl-carrier-protein] transferase | 14-methyl-hexa-decanoyl-ACP + Coenzyme A ⇌ acyl carrier protein + fa12coa,Anteiso-C17:0 CoA Anteisoheptadecanoyl-CoA | cytosol | 2.3.1.180 | A1W3_RS13345 | -
2-methylbutanoyl-CoA[acyl-carrier-protein] transferase | 2-methylbutanoyl-CoA(4-) + acyl carrier protein ⇌ 2-methylbutanoyl-ACP,2-methylbutyryl-ACP + Coenzyme A | cytosol | 2.3.1.180 | A1W3_RS13345 | -
12-methyl-tetra-decanoyl-ACP[acyl-carrier-protein] transferase | 12-methyl-tetra-decanoyl-ACP + Coenzyme A ⇌ acyl carrier protein + fa4coa,Anteiso-C15:0 CoA Anteisopentadecanoyl-CoA | cytosol | 2.3.1.180 | A1W3_RS13345 | -
2-methylpropionyl-CoA[acyl-carrier-protein] transferase | acyl carrier protein + isobutyryl-CoA(4-) ⇌ 2-methylpropionyl-ACP,isobutyryl-ACP + Coenzyme A | cytosol | 2.3.1.180 | A1W3_RS13345 | -
14-methyl-pentadecanoyl-ACP[acyl-carrier-protein] transferase | 14-methyl-pentadecanoyl-ACP + Coenzyme A ⇌ acyl carrier protein + fa6coa,Iso-C16:0 CoA Isohexadecanoyl-CoA | cytosol | 2.3.1.180 | A1W3_RS13345 | -
15-methyl-hexa-decanoyl-ACP[acyl-carrier-protein] transferase | 15-methyl-hexa-decanoyl-ACP + Coenzyme A ⇌ acyl carrier protein + fa11coa, Iso-C17:0 CoA Isoheptadecanoyl-CoA | cytosol | 2.3.1.180 | A1W3_RS13345 | -
13-methyl-tetra-decanoyl-ACP[acyl-carrier-protein] transferase | 13-methyl-tetra-decanoyl-ACP + Coenzyme A ⇌ acyl carrier protein + fa3coa,Iso-C15:0 CoA Isopentadecanoyl-CoA | cytosol | 2.3.1.180 | A1W3_RS13345 | -
12-methyl-tridecanoyl-ACP[acyl-carrier-protein] transferase | 12-methyl-tridecanoyl-ACP + Coenzyme A ⇌ acyl carrier protein + fa1coa,Iso-C14:0 CoA Isotetradecanoyl-CoA | cytosol | 2.3.1.180 | A1W3_RS13345 | -
3-methylbutanoyl-CoA[acyl-carrier-protein] transferase | acyl carrier protein + Isovaleryl-CoA ⇌ 3-methylbutanoyl-ACP,isovaleryl-ACP + Coenzyme A | cytosol | 2.3.1.180 | A1W3_RS13345 | -
hexadecanoyl-ACP[acyl-carrier-protein] transferase | Coenzyme A + Palmitoyl-ACP (n-C16:0ACP) ⇌ acyl carrier protein + Palmitoyl-CoA (n-C16:0CoA) | cytosol | 2.3.1.180 | A1W3_RS13345 | -
stearyl-ACP[acyl-carrier-protein] transferase | Coenzyme A + Octadecanoyl-ACP (n-C18:0ACP) ⇌ acyl carrier protein + Stearoyl-CoA (n-C18:0CoA) | cytosol | 2.3.1.180 | A1W3_RS13345 | -
tetradecanoyl-ACP[acyl-carrier-protein] transferase | Coenzyme A + Myristoyl-ACP (n-C14:0ACP) ⇌ acyl carrier protein + Tetradecanoyl-CoA (n-C14:0CoA) | cytosol | 2.3.1.180 | A1W3_RS13345 | -
myristoyl-1-acylglycerol-3-phosphate O-acyltransferase | 1-tetradecanoyl-sn-glycerol 3-phosphate + Tetradecanoyl-CoA (n-C14:0CoA) → Coenzyme A + 1,2-ditetradecanoyl-sn-glycerol 3-phosphate | cytosol | 2.3.1.51 | WP_024196502.1 or A1W3_RS04525 or WP_000965712.1 | -
CDP-diacylglycerol synthetase (n-C14:0) | CTP + proton + 1,2-ditetradecanoyl-sn-glycerol 3-phosphate → CDP-1,2-ditetradecanoylglycerol + Diphosphate | cytosol | 2.7.7.41 | A1W3_RS17730 or A1W3_RS12150 or WP_000922441.1 | -
CDP-Diacylglycerol pyrophostatase (n-C14:0) | CDP-1,2-ditetradecanoylglycerol + Water → CMP + 2 proton + 1,2-ditetradecanoyl-sn-glycerol 3-phosphate | cytosol | 3.6.1.26 | A1W3_RS20995 or WP_001298413.1 | -
Phosphatidylglycerol synthase (n-C14:0) | CDP-1,2-ditetradecanoylglycerol + Glycerol 3-phosphate → CMP + proton + Phosphatidylglycerophosphate (ditetradecanoyl, n-C14:0) | cytosol | 2.7.8.5 | A1W3_RS12155 or A1W3_RS10090 or WP_001160187.1 | -
phosphatidylglycerol phosphate phosphatase (n-C14:0) | Water + Phosphatidylglycerophosphate (ditetradecanoyl, n-C14:0) → Phosphatidylglycerol (ditetradecanoyl, n-C14:0) + hydrogenphosphate | cytosol | 3.1.3.27 | (A1W3_RS16730 or WP_001591617.1) or (WP_001256554.1 or A1W3_RS12540) | -
myristoyl-cardiolipin synthase | 2 Phosphatidylglycerol (ditetradecanoyl, n-C14:0) ⇌ cardiolipin (tetratetradecanoyl, n-C14:0) + Glycerol | cytosol | 2.7.8.- | A1W3_RS14940 or A1W3_RS12685 | -
palmitoyl-cardiolipin synthase | 2 Phosphatidylglycerol (dihexadecanoyl, n-C16:0) ⇌ cardiolipin (tetrahexadecanoyl, n-C16:0) + Glycerol | cytosol | 2.7.8.- | A1W3_RS14940 or A1W3_RS12685 | -
stearoyl-cardiolipin synthase | 2 Phosphatidylglycerol (dioctadecanoyl, n-C18:0) ⇌ cardiolipin (tetraoctadecanoyl, n-C18:0) + Glycerol | cytosol | 2.7.8.- | A1W3_RS12685 or A1W3_RS14940 | -
anteisopentadecanoyl-cardiolipin synthase | 2 Phosphatidylglycerol (12-methyl-tetradecanoyl, anteiso-C15) ⇌ cardiolipin (12-methyl-tetradecanoyl, anteiso-C15) + Glycerol | cytosol | 2.7.8.- | A1W3_RS12685 or A1W3_RS14940 | -
anteisoheptadecanoyl-cardiolipin synthase | 2 Phosphatidylglycerol (14-methyl-hexadecanoyl, anteiso-C17) ⇌ cardiolipin (14-methyl-hexadecanoyl, anteiso-C17) + Glycerol | cytosol | 2.7.8.- | A1W3_RS14940 or A1W3_RS12685 | -
isotetradecanoyl-cardiolipin synthase | 2 Phosphatidylglycerol (12-methyltridecanoyl, iso-C14) ⇌ cardiolipin (12-methyl-tridecanoyl, iso-C14) + Glycerol | cytosol | 2.7.8.- | A1W3_RS14940 or A1W3_RS12685 | -
isopentadecanoyl-cardiolipin synthase | 2 Phosphatidylglycerol (13-methyltetradecanoyl, iso-C15) ⇌ cardiolipin (13-methyl-tetradecanoyl, iso-C15) + Glycerol | cytosol | 2.7.8.- | A1W3_RS12685 or A1W3_RS14940 | -
isohexadecanoyl-cardiolipin synthase | 2 Phosphatidylglycerol (14-methylpentadecanoyl, iso-C16) ⇌ cardiolipin (14-methyl-pentadecanoyl, iso-C16) + Glycerol | cytosol | 2.7.8.- | A1W3_RS12685 or A1W3_RS14940 | -
isoheptadecanoyl-cardiolipin synthase | 2 Phosphatidylglycerol (15-methyl-hexadecanoyl, iso-C17) ⇌ cardiolipin (15-methyl-hexadecanoyl, iso-C17) + Glycerol | cytosol | 2.7.8.- | A1W3_RS12685 or A1W3_RS14940 | -
Glycerol dehydrogenase | Glycerol + Nicotinamide adenine dinucleotide → glycerone + proton + Nicotinamide adenine dinucleotide - reduced | cytosol | 1.1.1.6 | (A1W3_RS20830 or A1W3_RS15995 or WP_000374004.1) or (A1W3_RS20830 or WP_000374004.1 or A1W3_RS15995) | -
Glycerol Kinase | ATP + Glycerol → ADP + Glycerol 3-phosphate + proton | cytosol | 2.7.1.30 | A1W3_RS20955 or WP_000136788.1 | -
glycerol-3-phosphate acyltransferase (C12:0) | Dodecanoyl-ACP (n-C12:0ACP) + Glycerol 3-phosphate → 1-acyl-sn-glycerol 3-phosphate(2-) + acyl carrier protein | cytosol | 2.3.1.15 | (A1W3_RS20305 or WP_001272796.1) or (A1W3_RS04300 and A1W3_RS13355) | -
1-tetradecanoyl-sn-glycerol 3-phosphate O-acyltransferase (n-C12:0) | 1-acyl-sn-glycerol 3-phosphate(2-) + Dodecanoyl-ACP (n-C12:0ACP) → acyl carrier protein + 1,2-didodecanoyl-sn-glycerol 3-phosphate | cytosol | 2.3.1.51 | A1W3_RS04525 or WP_024196502.1 or WP_000965712.1 | -
CDP-diacylglycerol synthetase (n-C12:0) | CTP + proton + 1,2-didodecanoyl-sn-glycerol 3-phosphate → CDP-1,2-didodecanoylglycerol + Diphosphate | cytosol | 2.7.7.41 | A1W3_RS17730 or WP_000922441.1 or A1W3_RS12150 | -
CDP-Diacylglycerol pyrophostatase (n-C12:0) | CDP-1,2-didodecanoylglycerol + Water → CMP + 2 proton + 1,2-didodecanoyl-sn-glycerol 3-phosphate | cytosol | 3.6.1.26 | WP_001298413.1 or A1W3_RS20995 | -
Phosphatidylglycerol synthase (n-C12:0) | CDP-1,2-didodecanoylglycerol + Glycerol 3-phosphate → CMP + proton + Phosphatidylglycerophosphate (didodecanoyl, n-C12:0) | cytosol | 2.7.8.5 | WP_001160187.1 or A1W3_RS12155 or A1W3_RS10090 | -
phosphatidylglycerol phosphate phosphatase (n-C14:0) | Water + Phosphatidylglycerophosphate (didodecanoyl, n-C12:0) → Phosphatidylglycerol (didodecanoyl, n-C12:0) + hydrogenphosphate | cytosol | 3.1.3.27 | (A1W3_RS16730 or WP_001591617.1) or (WP_001256554.1 or A1W3_RS12540) | -
Phosphatidylserine syntase (n-C12:0) | CDP-1,2-didodecanoylglycerol + L-serine → CMP + proton + phosphatidylserine (didodecanoyl, n-C12:0) | cytosol | 2.7.8.8 | A1W3_RS06590 | -
Phosphatidylserine decarboxylase (n-C12:0) | proton + phosphatidylserine (didodecanoyl, n-C12:0) → Carbon dioxide + phosphatidylethanolamine (didodecanoyl, n-C12:0) | cytosol | 4.1.1.65 | A1W3_RS19610 | -
Lysophospholipase L1 (2-acylglycerophosphotidate, n-C12:0) | 1-acyl-sn-glycerol 3-phosphate(2-) + Water → laurate + Glycerol 3-phosphate + proton | cytosol | 3.1.1.5 | WP_000487669.1 or A1W3_RS00265 | -
glycerol-3-phosphate acyltransferase (C14:0) | Glycerol 3-phosphate + Myristoyl-ACP (n-C14:0ACP) → 1-tetradecanoyl-sn-glycerol 3-phosphate + acyl carrier protein | cytosol | 2.3.1.15 | (WP_001272796.1 or A1W3_RS20305) or (A1W3_RS13355 and A1W3_RS04300) | -
1-tetradecanoyl-sn-glycerol 3-phosphate O-acyltransferase (n-C14:0) | 1-tetradecanoyl-sn-glycerol 3-phosphate + Myristoyl-ACP (n-C14:0ACP) → acyl carrier protein + 1,2-ditetradecanoyl-sn-glycerol 3-phosphate | cytosol | 2.3.1.51 | WP_024196502.1 or A1W3_RS04525 or WP_000965712.1 | -
Lysophospholipase L1 (2-acylglycerophosphotidate, n-C14:0) | 1-tetradecanoyl-sn-glycerol 3-phosphate + Water → Glycerol 3-phosphate + proton + tetradecanoate (n-C14:0) | cytosol | 3.1.1.5 | A1W3_RS00265 or WP_000487669.1 | -
glycerol-3-phosphate acyltransferase (C14:1) | Glycerol 3-phosphate + cis-tetradec-7-enoyl-[acyl-carrier protein] (n-C14:1) → 1-tetradec-7-enoyl-sn-glycerol 3-phosphate + acyl carrier protein | cytosol | 2.3.1.15 | (WP_001272796.1 or A1W3_RS20305) or (A1W3_RS13355 and A1W3_RS04300) | -
1-tetradec-7-enoyl-sn-glycerol 3-phosphate O-acyltransferase (n-C14:1) | 1-tetradec-7-enoyl-sn-glycerol 3-phosphate + cis-tetradec-7-enoyl-[acyl-carrier protein] (n-C14:1) → acyl carrier protein + 1,2-ditetradec-7-enoyl-sn-glycerol 3-phosphate | cytosol | 2.3.1.51 | WP_000965712.1 or WP_024196502.1 or A1W3_RS04525 | -
CDP-diacylglycerol synthetase (n-C14:1) | CTP + proton + 1,2-ditetradec-7-enoyl-sn-glycerol 3-phosphate → CDP-1,2-ditetradec-7-enoylglycerol + Diphosphate | cytosol | 2.7.7.41 | WP_000922441.1 or A1W3_RS12150 or A1W3_RS17730 | -
CDP-Diacylglycerol pyrophostatase (n-C14:1) | CDP-1,2-ditetradec-7-enoylglycerol + Water → CMP + 2 proton + 1,2-ditetradec-7-enoyl-sn-glycerol 3-phosphate | cytosol | 3.6.1.26 | WP_001298413.1 or A1W3_RS20995 | -
Phosphatidylglycerol synthase (n-C14:1) | CDP-1,2-ditetradec-7-enoylglycerol + Glycerol 3-phosphate → CMP + proton + Phosphatidylglycerophosphate (ditetradec-7-enoyl, n-C14:1) | cytosol | 2.7.8.5 | A1W3_RS12155 or A1W3_RS10090 or WP_001160187.1 | -
phosphatidylglycerol phosphate phosphatase (n-C14:1) | Water + Phosphatidylglycerophosphate (ditetradec-7-enoyl, n-C14:1) → Phosphatidylglycerol (ditetradec-7-enoyl, n-C14:1) + hydrogenphosphate | cytosol | 3.1.3.27 | (A1W3_RS16730 or WP_001591617.1) or (WP_001256554.1 or A1W3_RS12540) | -
Phosphatidylserine syntase (n-C14:1) | CDP-1,2-ditetradec-7-enoylglycerol + L-serine → CMP + proton + phosphatidylserine (ditetradec-7-enoyl, n-C14:1) | cytosol | 2.7.8.8 | A1W3_RS06590 | -
Phosphatidylserine decarboxylase (n-C14:1) | proton + phosphatidylserine (ditetradec-7-enoyl, n-C14:1) → Carbon dioxide + phosphatidylethanolamine (ditetradec-7-enoyl, n-C14:1) | cytosol | 4.1.1.65 | A1W3_RS19610 | -
Lysophospholipase L1 (2-acylglycerophosphotidate, n-C14:1) | 1-tetradec-7-enoyl-sn-glycerol 3-phosphate + Water → Glycerol 3-phosphate + proton + tetradecenoate (n-C14:1) | cytosol | 3.1.1.5 | WP_000487669.1 or A1W3_RS00265 | -
glycerol-3-phosphate acyltransferase (C16:0) | Glycerol 3-phosphate + Palmitoyl-ACP (n-C16:0ACP) → 1-hexadecanoyl-sn-glycerol 3-phosphate + acyl carrier protein | cytosol | 2.3.1.15 | (WP_001272796.1 or A1W3_RS20305) or (A1W3_RS13355 and A1W3_RS04300) | -
palmitoyl-1-acylglycerol-3-phosphate O-acyltransferase | 1-hexadecanoyl-sn-glycerol 3-phosphate + Palmitoyl-CoA (n-C16:0CoA) → Coenzyme A + 1,2-dihexadecanoyl-sn-glycerol 3-phosphate | cytosol | 2.3.1.51 | WP_000965712.1 or WP_024196502.1 or A1W3_RS04525 | -
CDP-diacylglycerol synthetase (n-C16:0) | CTP + proton + 1,2-dihexadecanoyl-sn-glycerol 3-phosphate → CDP-1,2-dihexadecanoylglycerol + Diphosphate | cytosol | 2.7.7.41 | A1W3_RS17730 or WP_000922441.1 or A1W3_RS12150 | -
CDP-Diacylglycerol pyrophostatase (n-C16:0) | CDP-1,2-dihexadecanoylglycerol + Water → CMP + 2 proton + 1,2-dihexadecanoyl-sn-glycerol 3-phosphate | cytosol | 3.6.1.26 | A1W3_RS20995 or WP_001298413.1 | -
Phosphatidylglycerol synthase (n-C16:0) | CDP-1,2-dihexadecanoylglycerol + Glycerol 3-phosphate → CMP + proton + Phosphatidylglycerophosphate (dihexadecanoyl, n-C16:0) | cytosol | 2.7.8.5 | WP_001160187.1 or A1W3_RS12155 or A1W3_RS10090 | -
phosphatidylglycerol phosphate phosphatase (n-C16:0) | Water + Phosphatidylglycerophosphate (dihexadecanoyl, n-C16:0) → Phosphatidylglycerol (dihexadecanoyl, n-C16:0) + hydrogenphosphate | cytosol | 3.1.3.27 | (A1W3_RS16730 or WP_001591617.1) or (A1W3_RS12540 or WP_001256554.1) | -
Phosphatidylserine syntase (n-C16:0) | CDP-1,2-dihexadecanoylglycerol + L-serine → CMP + proton + phosphatidylserine (dihexadecanoyl, n-C16:0) | cytosol | 2.7.8.8 | A1W3_RS06590 | -
Phosphatidylserine decarboxylase (n-C16:0) | proton + phosphatidylserine (dihexadecanoyl, n-C16:0) → Carbon dioxide + phosphatidylethanolamine (dihexadecanoyl, n-C16:0) | cytosol | 4.1.1.65 | A1W3_RS19610 | -
1-hexadecanoyl-sn-glycerol 3-phosphate O-acyltransferase (n-C16:0) | 1-hexadecanoyl-sn-glycerol 3-phosphate + Palmitoyl-ACP (n-C16:0ACP) → acyl carrier protein + 1,2-dihexadecanoyl-sn-glycerol 3-phosphate | cytosol | 2.3.1.51 | A1W3_RS04525 or WP_024196502.1 or WP_000965712.1 | -
Lysophospholipase L1 (2-acylglycerophosphotidate, n-C16:0) | 1-hexadecanoyl-sn-glycerol 3-phosphate + Water → Glycerol 3-phosphate + proton + Hexadecanoate (n-C16:0) | cytosol | 3.1.1.5 | A1W3_RS00265 or WP_000487669.1 | -
glycerol-3-phosphate acyltransferase (C16:1) | Glycerol 3-phosphate + cis-hexadec-9-enoyl-[acyl-carrier protein] (n-C16:1) → 1-hexadec-9-enoyl-sn-glycerol 3-phosphate + acyl carrier protein | cytosol | 2.3.1.15 | (A1W3_RS20305 or WP_001272796.1) or (A1W3_RS13355 and A1W3_RS04300) | -
1-hexadec-7-enoyl-sn-glycerol 3-phosphate O-acyltransferase (n-C16:1) | 1-hexadec-9-enoyl-sn-glycerol 3-phosphate + cis-hexadec-9-enoyl-[acyl-carrier protein] (n-C16:1) → acyl carrier protein + 1,2-dihexadec-9-enoyl-sn-glycerol 3-phosphate | cytosol | 2.3.1.51 | WP_024196502.1 or A1W3_RS04525 or WP_000965712.1 | -
CDP-diacylglycerol synthetase (n-C16:1) | CTP + proton + 1,2-dihexadec-9-enoyl-sn-glycerol 3-phosphate → CDP-1,2-dihexadec-9-enoylglycerol + Diphosphate | cytosol | 2.7.7.41 | A1W3_RS17730 or WP_000922441.1 or A1W3_RS12150 | -
CDP-Diacylglycerol pyrophostatase (n-C16:1) | CDP-1,2-dihexadec-9-enoylglycerol + Water → CMP + 2 proton + 1,2-dihexadec-9-enoyl-sn-glycerol 3-phosphate | cytosol | 3.6.1.26 | A1W3_RS20995 or WP_001298413.1 | -
Phosphatidylglycerol synthase (n-C16:1) | CDP-1,2-dihexadec-9-enoylglycerol + Glycerol 3-phosphate → CMP + proton + Phosphatidylglycerophosphate (dihexadec-9-enoyl, n-C16:1) | cytosol | 2.7.8.5 | A1W3_RS12155 or A1W3_RS10090 or WP_001160187.1 | -
phosphatidylglycerol phosphate phosphatase (n-C16:1) | Water + Phosphatidylglycerophosphate (dihexadec-9-enoyl, n-C16:1) → Phosphatidylglycerol (dihexadec-9-enoyl, n-C16:1) + hydrogenphosphate | cytosol | 3.1.3.27 | (A1W3_RS16730 or WP_001591617.1) or (WP_001256554.1 or A1W3_RS12540) | -
Phosphatidylserine syntase (n-C16:1) | CDP-1,2-dihexadec-9-enoylglycerol + L-serine → CMP + proton + phosphatidylserine (dihexadec-9-enoyl, n-C16:1) | cytosol | 2.7.8.8 | A1W3_RS06590 | -
Phosphatidylserine decarboxylase (n-C16:1) | proton + phosphatidylserine (dihexadec-9-enoyl, n-C16:1) → Carbon dioxide + phosphatidylethanolamine (dihexadec-9enoyl, n-C16:1) | cytosol | 4.1.1.65 | A1W3_RS19610 | -
Lysophospholipase L1 (2-acylglycerophosphotidate, n-C16:1) | 1-hexadec-9-enoyl-sn-glycerol 3-phosphate + Water → Glycerol 3-phosphate + proton + Hexadecenoate (n-C16:1) | cytosol | 3.1.1.5 | WP_000487669.1 or A1W3_RS00265 | -
glycerol-3-phosphate acyltransferase (C18:0) | Glycerol 3-phosphate + Octadecanoyl-ACP (n-C18:0ACP) → 1-octadecanoyl-sn-glycerol 3-phosphate + acyl carrier protein | cytosol | 2.3.1.15 | (A1W3_RS20305 or WP_001272796.1) or (A1W3_RS13355 and A1W3_RS04300) | -
stearoyl-1-acylglycerol-3-phosphate O-acyltransferase | 1-octadecanoyl-sn-glycerol 3-phosphate + Stearoyl-CoA (n-C18:0CoA) → Coenzyme A + 1,2-dioctadecanoyl-sn-glycerol 3-phosphate | cytosol | 2.3.1.51 | WP_000965712.1 or A1W3_RS04525 or WP_024196502.1 | -
CDP-diacylglycerol synthetase (n-C18:0) | CTP + proton + 1,2-dioctadecanoyl-sn-glycerol 3-phosphate → CDP-1,2-dioctadecanoylglycerol + Diphosphate | cytosol | 2.7.7.41 | A1W3_RS12150 or WP_000922441.1 or A1W3_RS17730 | -
CDP-Diacylglycerol pyrophostatase (n-C18:0) | CDP-1,2-dioctadecanoylglycerol + Water → CMP + 2 proton + 1,2-dioctadecanoyl-sn-glycerol 3-phosphate | cytosol | 3.6.1.26 | WP_001298413.1 or A1W3_RS20995 | -
Phosphatidylglycerol synthase (n-C18:0) | CDP-1,2-dioctadecanoylglycerol + Glycerol 3-phosphate → CMP + proton + Phosphatidylglycerophosphate (dioctadecanoyl, n-C18:0) | cytosol | 2.7.8.5 | WP_001160187.1 or A1W3_RS10090 or A1W3_RS12155 | -
phosphatidylglycerol phosphate phosphatase (n-C18:0) | Water + Phosphatidylglycerophosphate (dioctadecanoyl, n-C18:0) → Phosphatidylglycerol (dioctadecanoyl, n-C18:0) + hydrogenphosphate | cytosol | 3.1.3.27 | (WP_001591617.1 or A1W3_RS16730) or (A1W3_RS12540 or WP_001256554.1) | -
Phosphatidylserine syntase (n-C18:0) | CDP-1,2-dioctadecanoylglycerol + L-serine → CMP + proton + phosphatidylserine (dioctadecanoyl, n-C18:0) | cytosol | 2.7.8.8 | A1W3_RS06590 | -
Phosphatidylserine decarboxylase (n-C18:0) | proton + phosphatidylserine (dioctadecanoyl, n-C18:0) → Carbon dioxide + phosphatidylethanolamine (dioctadecanoyl, n-C18:0) | cytosol | 4.1.1.65 | A1W3_RS19610 | -
1-octadecanoyl-sn-glycerol 3-phosphate O-acyltransferase (n-C18:0) | 1-octadecanoyl-sn-glycerol 3-phosphate + Octadecanoyl-ACP (n-C18:0ACP) → acyl carrier protein + 1,2-dioctadecanoyl-sn-glycerol 3-phosphate | cytosol | 2.3.1.51 | WP_024196502.1 or A1W3_RS04525 or WP_000965712.1 | -
Lysophospholipase L1 (2-acylglycerophosphotidate, n-C18:0) | 1-octadecanoyl-sn-glycerol 3-phosphate + Water → Glycerol 3-phosphate + proton + octadecanoate (n-C18:0) | cytosol | 3.1.1.5 | A1W3_RS00265 or WP_000487669.1 | -
glycerol-3-phosphate acyltransferase (C18:1) | Glycerol 3-phosphate + cis-octadec-11-enoyl-[acyl-carrier protein] (n-C18:1) → 1-octadec-11-enoyl-sn-glycerol 3-phosphate + acyl carrier protein | cytosol | 2.3.1.15 | (A1W3_RS20305 or WP_001272796.1) or (A1W3_RS04300 and A1W3_RS13355) | -
1-octadec-7-enoyl-sn-glycerol 3-phosphate O-acyltransferase (n-C18:1) | 1-octadec-11-enoyl-sn-glycerol 3-phosphate + cis-octadec-11-enoyl-[acyl-carrier protein] (n-C18:1) → acyl carrier protein + 1,2-dioctadec-11-enoyl-sn-glycerol 3-phosphate | cytosol | 2.3.1.51 | A1W3_RS04525 or WP_024196502.1 or WP_000965712.1 | -
CDP-diacylglycerol synthetase (n-C18:1) | CTP + proton + 1,2-dioctadec-11-enoyl-sn-glycerol 3-phosphate → CDP-1,2-dioctadec-11-enoylglycerol + Diphosphate | cytosol | 2.7.7.41 | WP_000922441.1 or A1W3_RS12150 or A1W3_RS17730 | -
CDP-Diacylglycerol pyrophostatase (n-C18:1) | CDP-1,2-dioctadec-11-enoylglycerol + Water → CMP + 2 proton + 1,2-dioctadec-11-enoyl-sn-glycerol 3-phosphate | cytosol | 3.6.1.26 | WP_001298413.1 or A1W3_RS20995 | -
Phosphatidylglycerol synthase (n-C18:1) | CDP-1,2-dioctadec-11-enoylglycerol + Glycerol 3-phosphate → CMP + proton + Phosphatidylglycerophosphate (dioctadec-11-enoyl, n-C18:1) | cytosol | 2.7.8.5 | WP_001160187.1 or A1W3_RS12155 or A1W3_RS10090 | -
phosphatidylglycerol phosphate phosphatase (n-C18:1) | Water + Phosphatidylglycerophosphate (dioctadec-11-enoyl, n-C18:1) → Phosphatidylglycerol (dioctadec-11-enoyl, n-C18:1) + hydrogenphosphate | cytosol | 3.1.3.27 | (A1W3_RS16730 or WP_001591617.1) or (A1W3_RS12540 or WP_001256554.1) | -
Phosphatidylserine syntase (n-C18:1) | CDP-1,2-dioctadec-11-enoylglycerol + L-serine → CMP + proton + phosphatidylserine (dioctadec-11-enoyl, n-C18:1) | cytosol | 2.7.8.8 | A1W3_RS06590 | -
Phosphatidylserine decarboxylase (n-C18:1) | proton + phosphatidylserine (dioctadec-11-enoyl, n-C18:1) → Carbon dioxide + phosphatidylethanolamine (dioctadec-11-enoyl, n-C18:1) | cytosol | 4.1.1.65 | A1W3_RS19610 | -
Lysophospholipase L1 (2-acylglycerophosphotidate, n-C18:1) | 1-octadec-11-enoyl-sn-glycerol 3-phosphate + Water → Glycerol 3-phosphate + proton + octadecenoate (n-C18:1) | cytosol | 3.1.1.5 | A1W3_RS00265 or WP_000487669.1 | -
anteisopentadecanoyl-glycerol-3-phosphate O-acyltransferase | fa4coa,Anteiso-C15:0 CoA Anteisopentadecanoyl-CoA + Glycerol 3-phosphate + proton → 1-anteisopentadecanoyl-sn-glycerol 3-phosphate (12-methyl-tetradecanoyl, anteiso-C15) + Coenzyme A | cytosol | 2.3.1.15 | (A1W3_RS20305 or WP_001272796.1) or (A1W3_RS04300 and A1W3_RS13355) | -
anteisopentadecanoyl-1-acylglycerol-3-phosphate O-acyltransferase | 1-anteisopentadecanoyl-sn-glycerol 3-phosphate (12-methyl-tetradecanoyl, anteiso-C15) + fa4coa,Anteiso-C15:0 CoA Anteisopentadecanoyl-CoA → Coenzyme A + proton + 1,2-dianteisopentadecanoyl-sn-glycerol 3-phosphate (12-methyl-tetradecanoyl, anteiso-C15) | cytosol | 2.3.1.51 | WP_000965712.1 or A1W3_RS04525 or WP_024196502.1 | -
anteisopentadecanoyl-phosphatidate cytidylyltransferase | CTP + proton + 1,2-dianteisopentadecanoyl-sn-glycerol 3-phosphate (12-methyl-tetradecanoyl, anteiso-C15) → CDP-1,2-dianteisopentadecanoylglycerol (12-methyl-tetradecanoyl, anteiso-C15) + Diphosphate | cytosol | 2.7.7.41 | A1W3_RS17730 or WP_000922441.1 or A1W3_RS12150 | -
anteisopentadecanoyl-CDPdiacylglycerolsn-glycerol-3-phosphate 3-phosphatidyltransferase | CDP-1,2-dianteisopentadecanoylglycerol (12-methyl-tetradecanoyl, anteiso-C15) + Glycerol 3-phosphate → CMP + proton + Phosphatidylglycerophosphate (12-methyl-tetradecanoyl, anteiso-C15) | cytosol | 2.7.8.5 | A1W3_RS10090 or A1W3_RS12155 or WP_001160187.1 | -
anteisopentadecanoyl-Phosphatidylglycerophosphate phosphohydrolase | Water + Phosphatidylglycerophosphate (12-methyl-tetradecanoyl, anteiso-C15) → Phosphatidylglycerol (12-methyl-tetradecanoyl, anteiso-C15) + hydrogenphosphate | cytosol | 3.1.3.27 | (A1W3_RS16730 or WP_001591617.1) or (WP_001256554.1 or A1W3_RS12540) | -
anteisopentadecanoyl-CDPdiacylglycerol-serine O-phosphatidyltransferase | CDP-1,2-dianteisopentadecanoylglycerol (12-methyl-tetradecanoyl, anteiso-C15) + L-serine → CMP + proton + Phosphatidylserine (12-methyl-tetradecanoyl, anteiso-C15) | cytosol | 2.7.8.8 | A1W3_RS06590 | -
anteisopentadecanoyl-phosphatidylserine decarboxylase | proton + Phosphatidylserine (12-methyl-tetradecanoyl, anteiso-C15) → Carbon dioxide + Phosphatidylethanolamine (12-methyl-tetradecanoyl, anteiso-C15) | cytosol | 4.1.1.65 | A1W3_RS19610 | -
anteisoheptadecanoyl-glycerol-3-phosphate O-acyltransferase | fa12coa,Anteiso-C17:0 CoA Anteisoheptadecanoyl-CoA + Glycerol 3-phosphate → 1-anteisoheptadecanoyl-sn-glycerol 3-phosphate (14-methyl-hexadecanoyl, anteiso-C17) + Coenzyme A | cytosol | 2.3.1.15 | (WP_001272796.1 or A1W3_RS20305) or (A1W3_RS13355 and A1W3_RS04300) | -
anteisoheptadecanoyl-1-acylglycerol-3-phosphate O-acyltransferase | 1-anteisoheptadecanoyl-sn-glycerol 3-phosphate (14-methyl-hexadecanoyl, anteiso-C17) + fa12coa,Anteiso-C17:0 CoA Anteisoheptadecanoyl-CoA → Coenzyme A + 1,2-dianteisoheptadecanoyl-sn-glycerol 3-phosphate (14-methyl-hexadecanoyl, anteiso-C17) | cytosol | 2.3.1.51 | A1W3_RS04525 or WP_024196502.1 or WP_000965712.1 | -
anteisoheptadecanoyl-phosphatidate cytidylyltransferase | CTP + proton + 1,2-dianteisoheptadecanoyl-sn-glycerol 3-phosphate (14-methyl-hexadecanoyl, anteiso-C17) → CDP-1,2-dianteisoheptadecanoylglycerol (14-methyl-hexadecanoyl, anteiso-C17) + Diphosphate | cytosol | 2.7.7.41 | A1W3_RS17730 or WP_000922441.1 or A1W3_RS12150 | -
anteisoheptadecanoyl-CDPdiacylglycerolsn-glycerol-3-phosphate 3-phosphatidyltransferase | CDP-1,2-dianteisoheptadecanoylglycerol (14-methyl-hexadecanoyl, anteiso-C17) + Glycerol 3-phosphate → CMP + proton + Phosphatidylglycerophosphate (14-methyl-hexadecanoyl, anteiso-C17) | cytosol | 2.7.8.5 | A1W3_RS10090 or A1W3_RS12155 or WP_001160187.1 | -
anteisoheptadecanoyl-Phosphatidylglycerophosphate phosphohydrolase | Water + Phosphatidylglycerophosphate (14-methyl-hexadecanoyl, anteiso-C17) → Phosphatidylglycerol (14-methyl-hexadecanoyl, anteiso-C17) + hydrogenphosphate | cytosol | 3.1.3.27 | (WP_001591617.1 or A1W3_RS16730) or (A1W3_RS12540 or WP_001256554.1) | -
anteisoheptadecanoyl-CDPdiacylglycerol-serine O-phosphatidyltransferase | CDP-1,2-dianteisoheptadecanoylglycerol (14-methyl-hexadecanoyl, anteiso-C17) + L-serine → CMP + proton + Phosphatidylserine (14-methyl-hexadecanoyl, anteiso-C17) | cytosol | 2.7.8.8 | A1W3_RS06590 | -
anteisoheptadecanoyl-phosphatidylserine decarboxylase | proton + Phosphatidylserine (14-methyl-hexadecanoyl, anteiso-C17) → Carbon dioxide + Phosphatidylethanolamine (14-methyl-hexadecanoyl, anteiso-C17) | cytosol | 4.1.1.65 | A1W3_RS19610 | -